# Cardiolipin Biosynthesis CL(i-12:0/a-21:0/a-21:0/24:0) (SMP0369808)

Organism: Homo sapiens
Category: Metabolite Pathway / Metabolic

## Description
Cardiolipin (CL) is an important component of the inner mitochondrial membrane where it constitutes about 20% of the total lipid composition. It is essential for the optimal function of numerous enzymes that are involved in mitochondrial energy metabolism (Wikipedia). Cardiolipin biosynthesis occurs mainly in the mitochondria, but there also exists an alternative synthesis route for CDP-diacylglycerol that takes place in the endoplasmic reticulum. This second route may supplement this pathway. All membrane-localized enzymes are coloured dark green in the image. First, dihydroxyacetone phosphate (or glycerone phosphate) from glycolysis is used by the cytosolic enzyme glycerol-3-phosphate dehydrogenase [NAD(+)] to synthesize sn-glycerol 3-phosphate. Second, the mitochondrial outer membrane enzyme glycerol-3-phosphate acyltransferase esterifies an acyl-group to the sn-1 position of sn-glycerol 3-phosphate to form 1-acyl-sn-glycerol 3-phosphate (lysophosphatidic acid or LPA). Third, the enzyme 1-acyl-sn-glycerol-3-phosphate acyltransferase converts LPA into phosphatidic acid (PA or 1,2-diacyl-sn-glycerol 3-phosphate) by esterifying an acyl-group to the sn-2 position of the glycerol backbone. PA is then transferred to the inner mitochondrial membrane to continue cardiolipin synthesis. Fourth, magnesium-dependent phosphatidate cytidylyltransferase catalyzes the conversion of PA into CDP-diacylglycerol. Fifth, CDP-diacylglycerol--glycerol-3-phosphate 3-phosphatidyltransferase synthesizes phosphatidylglycerophosphate (PGP). Sixth, phosphatidylglycerophosphatase and protein-tyrosine phosphatase dephosphorylates PGP to form phosphatidylglycerol (PG). Last, cardiolipin synthase catalyzes the synthesis of cardiolipin by transferring a phosphatidyl group from a second CDP-diacylglycerol to PG. It requires a divalent metal cation cofactor.

## Proteins
Glycerol-3-phosphate dehydrogenase [NAD(+)], cytoplasmic (GPD1, P21695); 1-Acyl-sn-glycerol-3-phosphate acyltransferase epsilon (AGPAT5, Q9NUQ2); Phosphatidate cytidylyltransferase 2 (CDS2, O95674); CDP-diacylglycerol--glycerol-3-phosphate 3-phosphatidyltransferase, mitochondrial (PGS1, Q32NB8); Phosphatidylglycerophosphatase and protein-tyrosine phosphatase 1 (PTPMT1, Q8WUK0); Cardiolipin synthase (CRLS1, Q9UJA2); Glycerol-3-phosphate acyltransferase

## Genes in the diagram
GPAM

## Metabolites
Anteisoheneicosanoyl-CoA; CDP-DG(i-12:0/a-21:0); Coenzyme A; Cytidine monophosphate; Cytidine triphosphate; Dihydroxyacetone phosphate; Glycerol 3-phosphate; Hydrogen Ion; Isododecanoyl-CoA; LysoPA(i-12:0/0:0); NAD; NADH; PA(i-12:0/a-21:0); PG(16:0/16:0); PGP(i-12:0/a-21:0); Phosphate; Pyrophosphate; Water

## Reactions among these elements
1. Dihydroxyacetone phosphate + NADH => Glycerol 3-phosphate + NAD; catalyst: Glycerol-3-phosphate dehydrogenase [NAD(+)], cytoplasmic (GPD1)
2. Isododecanoyl-CoA + Glycerol 3-phosphate => Coenzyme A + LysoPA(i-12:0/0:0); catalyst: Glycerol-3-phosphate acyltransferase (GPAM)
3. LysoPA(i-12:0/0:0) + Anteisoheneicosanoyl-CoA => PA(i-12:0/a-21:0) + Coenzyme A; catalyst: 1-Acyl-sn-glycerol-3-phosphate acyltransferase epsilon (AGPAT5)
4. Cytidine triphosphate + PA(i-12:0/a-21:0) => Pyrophosphate + CDP-DG(i-12:0/a-21:0); catalyst: Phosphatidate cytidylyltransferase 2 (CDS2)
5. CDP-DG(i-12:0/a-21:0) + Glycerol 3-phosphate => PGP(i-12:0/a-21:0) + Cytidine monophosphate; catalyst: CDP-diacylglycerol--glycerol-3-phosphate 3-phosphatidyltransferase, mitochondrial (PGS1)

## References
PMID 16678169, PMID 21173190, PMID 22409430, PMID 16460752, PMID 24549054, PMID 7772607, PMID 14702039, PMID 17974005